Lipid Metabolism in an organism or community that the file does not name
Subsystem of SRR9222406.asm1 (Gibbons-Lab/2021_microbiome_course_data), a genome-scale metabolic model of an organism or community that the file does not name. It holds 13 reactions and 8 genes.
The model file names no subsystems; reactions are grouped by the subsystem or pathway that their identifiers have in BiGG, VMH, KEGG or MetaCyc, so a group may be only a fragment of its pathway.

reaction | equation | compartment | EC | gene rule | PMID
3-Methyl-2-oxopentanoate:lipoamide oxidoreductase(decarboxylating and acceptor-2-methylpropanoylating) | (S)-3-Methyl-2-oxopentanoate + H+ + Lipoamide → S-(2-Methylbutanoyl)-dihydrolipoamide + CO2 | cytosol | 1.2.4.4 | k141_182_5 and k141_182_6 | -
S-2-methylbutanoyl-CoA enzyme N6-dihydrolipoyllysine | S-(2-Methylbutanoyl)-dihydrolipoamide + CoA ⇌ 2-Methylbutanoyl-CoA + Dihydrolipoamide | cytosol | - | k141_694_66 | -
2-methylpropanoyl-CoA enzyme N6-dihydrolipoyllysine | Dihydrolipoamide + Isobutyryl-CoA ⇌ S-(2-Methylpropanoyl)-dihydrolipoamide + CoA + H+ | cytosol | - | k141_694_66 | -
Alkaline phosphatase | Dihydroxyacetone phosphate + H2O → Dihydroxyacetone + Phosphate | cytosol | - | k141_432_85 | -
BKDA2 | 3-Methyl-2-oxobutanoate + Lipoamide → S-(2-Methylpropanoyl)-dihydrolipoamide + CO2 | cytosol | - | k141_182_5 and k141_182_6 | -
Transport by Glut-5 Transporter into Extracellular Space | D-Glucarate [extracellular space] ⇌ D-Glucarate [cytosol] | several | - | - | -
Glycerate kinase | ATP + (R)-Glycerate → 3-Phospho-D-glycerate + ADP + H+ | cytosol | - | k141_761_159 | -
Glycerophosphodiester phosphodiesterase (Glycerophosphocholine) | Sn-Glycero-3-phosphocholine + H2O → Choline + Glycerol 3-phosphate + H+ | extracellular space | - | k141_182_13 | -
Glycerophosphodiester phosphodiesterase (Glycerophosphoethanolamine) | Glycerophosphoglycerol + H2O → Glycerol 3-phosphate + Glycerol + H+ | extracellular space | - | k141_182_13 | -
Glycerophosphodiester phosphodiesterase (Glycerophosphoserine) | Glycerophosphoserine + H2O → Glycerol 3-phosphate + H+ + L-Serine | extracellular space | - | k141_182_13 | -
Glycerophosphodiester phosphodiesterase (Glycerophosphoglycerol) | Glycerophosphoglycerol [extracellular space] + H2O [cytosol] → Glycerol 3-phosphate [cytosol] + Glycerol [cytosol] + H+ [cytosol] | several | - | k141_182_13 | -
Glycerol kinase (reversible) | ATP + Glycerol → ADP + Glycerol 3-phosphate + H+ | cytosol | - | k141_170_22 | -
NAD diphosphatase, peroxisomal | H2O + NAD+ ⇌ AMP + NMN + 2 H+ | cytosol | - | k141_182_49 | -